Pyrimidine catabolism in Prevotella melaninogenica ATCC 25845
Subsystem of Prevotella melaninogenica ATCC 25845 (cgj-tang/MAMBO_MCMC_run), a genome-scale metabolic model of Prevotella melaninogenica ATCC 25845. It holds 3 reactions and 2 genes.
The model file names no subsystems; reactions are grouped by the subsystem or pathway that their identifiers have in BiGG, VMH, KEGG or MetaCyc, so a group may be only a fragment of its pathway.

1. dCTP aminohydrolase (dUMP-forming) (DCTPAH)
   dCTP + 2 H2O -> dUMP + Ammonium + Diphosphate  (cytosol)
   Genes: g.2241.peg.125 [g113]

2. dihydropyrimidinase (5,6-dihydrouracil) (DHPM1), EC 3.5.2.2
   5,6-dihydrouracil + H2O -> N-carbamoyl-beta-alaninate + H+  (cytosol)
   Genes: g.2241.peg.1547 [g139]

3. dihydropyrimidinase (dihydrothymine) (DHPM2), EC 3.5.2.2
   5,6-dihydrothymine + H2O -> 3-Ureidoisobutyrate + H+  (cytosol)
   Genes: g.2241.peg.1547 [g139]